Cardiolipin Biosynthesis CL(15:0/15:1(9Z)/18:1(11Z)/20:1(11Z)) (PW011702)

Organism: Saccharomyces cerevisiae S288C
Source: YMDB

Proteins:
Probable 1-acyl-sn-glycerol-3-phosphate acyltransferase (SLC1, YDL052C, P33333); Glycerol-3-phosphate O-acyltransferase 1 (GPT1, YBL011W, P32784); Glycerol-3-phosphate O-acyltransferase 2 (GPT2, YKR067W, P36148); Lysophospholipid acyltransferase (ALE1, YOR175C, Q08548); CDP-diacylglycerol--glycerol-3-phosphate 3-phosphatidyltransferase (PGS1, YCL004W, P25578); Phosphatidate cytidylyltransferase (CDS1, YBR029C, P38221); Cardiolipin synthase (CRD1, YDL142C, Q07560); Lipase 5 (TGL5, YOR081C, Q12043); Lipase 4 (TGL4, YKR089C, P36165); Phosphatidylglycerophosphatase GEP4, mitochondrial (GEP4, YHR100C, P38812); Taz1p (N1NWI7); Cld1p (N1P9W4); Mitochondrial distribution and morphology protein 35 (MDM35, YKL053C-A, O60200); Mitochondrial distribution and morphology protein 10 (MDM10, YAL010C, P18409); Maintenance of mitochondrial morphology protein 1 (MMM1, YLL006W, P41800); Mitochondrial distribution and morphology protein 34 (MDM34, YGL219C, P53083); Phosphatidate cytidylyltransferase, mitochondrial (TAM41, YGR046W, P53230); Protein UPS1, mitochondrial (UPS1, YLR193C, Q05776); Lysophosphatidic acid:oleoyl-CoA acyltransferase 1 (LOA1, YPR139C, Q06508); Mitochondrial distribution and morphology protein 12 (MDM12, YOL009C, Q92328)

Metabolites:
Coenzyme A; Glycerol 3-phosphate; Pyrophosphate; LPA(16:0/0:0); Cytidine triphosphate; Palmityl-CoA; Dihydroxyacetone phosphate; Cytidine monophosphate; NADPH; NADP; hexadec-2-enoyl-CoA; palmitoyl-CoA; hydron; water; phosphate; PA(16:0/16:1(9Z)); CL(15:0/15:1(9Z)/18:1(11Z)/20:1(11Z)); 1-MLCL(0:0/16:0/16:0/16:0); 2-MLCL(16:0/16:0/16:0/0:0); CDP-DG(15:0/15:1(9Z)); CDP-DG(18:1(11Z)/20:1(11Z)); PA(15:0/15:1(9Z)); PGP(15:0/15:1(9Z)); PG(15:0/15:1(9Z)); Glycerone phosphate

Reactions of these enzymes among the pathway's metabolites:
1. PA(15:0/15:1(9Z)) + Hydrogen Ion + Cytidine triphosphate => Pyrophosphate + CDP-DG(15:0/15:1(9Z)); enzyme: Phosphatidate cytidylyltransferase (CDS1), Phosphatidate cytidylyltransferase, mitochondrial (TAM41)
2. CDP-DG(15:0/15:1(9Z)) + Glycerol 3-phosphate => PGP(15:0/15:1(9Z)) + Hydrogen Ion + Cytidine monophosphate; enzyme: CDP-diacylglycerol--glycerol-3-phosphate 3-phosphatidyltransferase (PGS1)
3. PGP(15:0/15:1(9Z)) + Water => Phosphate + PG(15:0/15:1(9Z)); enzyme: Phosphatidylglycerophosphatase GEP4, mitochondrial (GEP4)
4. PG(15:0/15:1(9Z)) + CDP-DG(18:1(11Z)/20:1(11Z)) => Cytidine monophosphate + Hydrogen Ion + CL(15:0/15:1(9Z)/18:1(11Z)/20:1(11Z)); enzyme: Cardiolipin synthase (CRD1)
5. CL(15:0/15:1(9Z)/18:1(11Z)/20:1(11Z)) => 1-MLCL(0:0/16:0/16:0/16:0); enzyme: Cld1p (N1P9W4)
6. 2-MLCL(16:0/16:0/16:0/0:0) => CL(15:0/15:1(9Z)/18:1(11Z)/20:1(11Z)); enzyme: Taz1p (N1NWI7)